Nucleotide metabolism - Escherichia coli KO11FL
KEGG pathway ekf01232
Organism: Escherichia coli KO11FL (Prokaryotes > Bacteria > Enterobacteria > Escherichia)
Genes are placed on KEGG's reference pathway by orthology. The organism may not use every step.
Class: Pathway map

[Deoxyribonucleotide biosynthesis, ADP/GDP/CDP/UDP => dATP/dGTP/dCTP/dUTP (module M00053, complete in this genome)]
(1) ADP => dADP. dADP + Thioredoxin disulfide + H2O <=> Thioredoxin + ADP (R02017, EC 1.17.4.1). Catalysed by ribonucleoside-diphosphate reductase alpha chain: nrdE (KO11_09630), nrdA (KO11_11495); ribonucleoside-diphosphate reductase beta chain: nrdF (KO11_09625), nrdB (KO11_11490).
(2) dADP <=> dATP. ATP + dADP <=> ADP + dATP (R01137, EC 2.7.4.6). Catalysed by nucleoside-diphosphate kinase: ndk (KO11_10230).
(3) New starting compound: GDP => dGDP. dGDP + Thioredoxin disulfide + H2O <=> GDP + Thioredoxin (R02019, EC 1.17.4.1). Catalysed by ribonucleoside-diphosphate reductase alpha chain: nrdE, nrdA; ribonucleoside-diphosphate reductase beta chain: nrdF, nrdB.
(4) dGDP <=> dGTP. ATP + dGDP <=> ADP + dGTP (R01857, EC 2.7.4.6). Catalysed by nucleoside-diphosphate kinase: ndk.
(5) New starting compound: CDP => dCDP. dCDP + Thioredoxin disulfide + H2O <=> Thioredoxin + CDP (R02024, EC 1.17.4.1). Catalysed by ribonucleoside-diphosphate reductase alpha chain: nrdE, nrdA; ribonucleoside-diphosphate reductase beta chain: nrdF, nrdB.
(6) dCDP <=> dCTP. ATP + dCDP <=> ADP + dCTP (R02326, EC 2.7.4.6). Catalysed by nucleoside-diphosphate kinase: ndk.
(7) New starting compound: UDP <=> dUDP. dUDP + Thioredoxin disulfide + H2O <=> Thioredoxin + UDP (R02018, EC 1.17.4.1). Catalysed by ribonucleoside-diphosphate reductase alpha chain: nrdE, nrdA; ribonucleoside-diphosphate reductase beta chain: nrdF, nrdB.
(8) dUDP <=> dUTP. ATP + dUDP <=> ADP + dUTP (R02331, EC 2.7.4.6). Catalysed by nucleoside-diphosphate kinase: ndk.

[Pyrimidine deoxyribonucleotide biosynthesis, UDP => dTTP (module M00938, complete in this genome)]
(1) UDP <=> dUDP. Reaction R02018 (nrdE, nrdA, nrdF, nrdB), as in step 7 of module M00053.
(2) dUDP <=> dUTP. Reaction R02331 (ndk), as in step 8 of module M00053.
(3) dUTP => dUMP. dUTP + H2O <=> dUMP + Diphosphate (R02100, EC 3.6.1.23). Catalysed by dUTP diphosphatase: dut (KO11_04500).
(4) dUMP => dTMP. dUMP + 5,10-Methylenetetrahydrofolate <=> Dihydrofolate + dTMP (R02101, EC 2.1.1.45). Catalysed by thymidylate synthase: thyA (KO11_08670).
(5) dTMP => dTDP. ATP + dTMP <=> ADP + dTDP (R02094, EC 2.7.4.9). Catalysed by dTMP kinase: tmk (KO11_17230).
(6) dTDP <=> dTTP. ATP + dTDP <=> ADP + dTTP (R02093, EC 2.7.4.6). Catalysed by nucleoside-diphosphate kinase: ndk.

[Guanine ribonucleotide biosynthesis, IMP => GDP,GTP (module M00050, complete in this genome)]
(1) IMP => Xanthosine 5'-phosphate. IMP + NAD+ + H2O <=> Xanthosine 5'-phosphate + NADH + H+ (R01130, EC 1.1.1.205). Catalysed by IMP dehydrogenase: guaB (KO11_10280).
(2) Xanthosine 5'-phosphate => GMP. ATP + Xanthosine 5'-phosphate + Ammonia <=> AMP + Diphosphate + GMP (R01230, EC 6.3.5.2). Catalysed by GMP synthase (glutamine-hydrolysing): guaA (KO11_10285). Alternatively: ATP + Xanthosine 5'-phosphate + L-Glutamine + H2O <=> AMP + Diphosphate + GMP + L-Glutamate (R01231, EC 6.3.5.2). Catalysed by GMP synthase (glutamine-hydrolysing): guaA.
(3) GMP <=> GDP. ATP + GMP <=> ADP + GDP (R00332, EC 2.7.4.8). Catalysed by guanylate kinase: gmk (KO11_04460).
(4) GDP <=> GTP. ATP + GDP <=> ADP + GTP (R00330, EC 2.7.4.6). Catalysed by nucleoside-diphosphate kinase: ndk.

[Pyrimidine ribonucleotide biosynthesis, UMP => UDP/UTP,CDP/CTP (module M00052, complete in this genome)]
(1) UMP <=> UDP. ATP + UMP <=> ADP + UDP (R00158, EC 2.7.4.22). Catalysed by uridylate kinase: pyrH (KO11_00825).
(2) UDP <=> UTP. ATP + UDP <=> ADP + UTP (R00156, EC 2.7.4.6). Catalysed by nucleoside-diphosphate kinase: ndk.
(3) UTP => CTP. ATP + UTP + Ammonia <=> ADP + Orthophosphate + CTP (R00571, EC 6.3.4.2). Catalysed by CTP synthase: pyrG (KO11_09065). Alternatively: ATP + UTP + L-Glutamine + H2O <=> ADP + Orthophosphate + CTP + L-Glutamate (R00573, EC 6.3.4.2). Catalysed by CTP synthase: pyrG.
(4) CTP <=> CDP. ATP + CDP <=> ADP + CTP (R00570, EC 2.7.4.6). Catalysed by nucleoside-diphosphate kinase: ndk.

[Adenine ribonucleotide degradation, AMP => Urate (module M00958, complete in this genome)]
(1) AMP => IMP. Reaction R00181. No gene is listed for this step.
(2) IMP => Inosine. IMP + H2O <=> Inosine + Orthophosphate (R01126, EC 3.1.3.5, 3.1.3.-). Catalysed by 5'-nucleotidase: KO11_23005; 5'-nucleotidase: nagD (KO11_20345); 5'/3'-nucleotidase: surE (KO11_09255); 5'-nucleotidase / UDP-sugar diphosphatase: ushA (KO11_21180); GMP/IMP 5'-nucleotidase: yrfG (KO11_05805).
(3) From the substrate of step 1: AMP => Adenosine. AMP + H2O <=> Adenosine + Orthophosphate (R00183, EC 3.1.3.5). Catalysed by 5'-nucleotidase: KO11_23005; 5'-nucleotidase: nagD; 5'/3'-nucleotidase: surE; 5'-nucleotidase / UDP-sugar diphosphatase: ushA.
(4) Adenosine => Inosine. Adenosine + H2O <=> Inosine + Ammonia (R01560, EC 3.5.4.4). Catalysed by adenosine deaminase: add (KO11_14635); purine-nucleoside/S-methyl-5'-thioadenosine phosphorylase / adenosine deaminase: KO11_09870.
(5) Inosine <=> Hypoxanthine. Inosine + Orthophosphate <=> Hypoxanthine + alpha-D-Ribose 1-phosphate (R01863, EC 2.4.2.1). Catalysed by purine-nucleoside phosphorylase: deoD (KO11_23560); purine-nucleoside/S-methyl-5'-thioadenosine phosphorylase / adenosine deaminase: KO11_09870; purine/pyrimidine-nucleoside phosphorylase: KO11_21645.
(6) Hypoxanthine => Xanthine. Hypoxanthine + NAD+ + H2O <=> Xanthine + NADH + H+ (R01768, EC 1.17.1.4). Catalysed by xanthine dehydrogenase molybdenum-binding subunit: xdhA (KO11_08435); xanthine dehydrogenase YagR molybdenum-binding subunit: yagR (KO11_22185); xanthine dehydrogenase YagS FAD-binding subunit: yagS (KO11_22180); xanthine dehydrogenase FAD-binding subunit: xdhB (KO11_08430); xanthine dehydrogenase iron-sulfur-binding subunit: xdhC (KO11_08425); xanthine dehydrogenase YagT iron-sulfur-binding subunit: yagT (KO11_22175).
(7) Xanthine => Urate. Xanthine + NAD+ + H2O <=> Urate + NADH + H+ (R02103, EC 1.17.1.4). Catalysed by xanthine dehydrogenase molybdenum-binding subunit: xdhA; xanthine dehydrogenase YagR molybdenum-binding subunit: yagR; xanthine dehydrogenase YagS FAD-binding subunit: yagS; xanthine dehydrogenase FAD-binding subunit: xdhB; xanthine dehydrogenase iron-sulfur-binding subunit: xdhC; xanthine dehydrogenase YagT iron-sulfur-binding subunit: yagT.

[Adenine ribonucleotide biosynthesis, IMP => ADP,ATP (module M00049, complete in this genome)]
(1) IMP => N6-(1,2-Dicarboxyethyl)-AMP. GTP + IMP + L-Aspartate <=> GDP + Orthophosphate + N6-(1,2-Dicarboxyethyl)-AMP (R01135, EC 6.3.4.4). Catalysed by adenylosuccinate synthase: purA (KO11_22510).
(2) N6-(1,2-Dicarboxyethyl)-AMP => AMP. N6-(1,2-Dicarboxyethyl)-AMP <=> Fumarate + AMP (R01083, EC 4.3.2.2). Catalysed by adenylosuccinate lyase: purB (KO11_17065).
(3) AMP <=> ADP. ATP + AMP <=> 2 ADP (R00127, EC 2.7.4.3). Catalysed by adenylate kinase: adk (KO11_21210).
(4) ADP <=> ATP. ATP + NDP <=> ADP + Nucleoside triphosphate (R00331, EC 2.7.4.6). Catalysed by nucleoside-diphosphate kinase: ndk.

[Guanine ribonucleotide degradation, GMP => Urate (module M00959, complete in this genome)]
(1) GMP => Guanosine. GMP + H2O <=> Guanosine + Orthophosphate (R01227, EC 3.1.3.5, 3.1.3.-). Catalysed by 5'-nucleotidase: KO11_23005; 5'-nucleotidase: nagD; 5'/3'-nucleotidase: surE; 5'-nucleotidase / UDP-sugar diphosphatase: ushA; GMP/IMP 5'-nucleotidase: yrfG.
(2) Guanosine <=> Guanine. Guanosine + Orthophosphate <=> Guanine + alpha-D-Ribose 1-phosphate (R02147, EC 2.4.2.1). Catalysed by purine-nucleoside phosphorylase: deoD; purine-nucleoside/S-methyl-5'-thioadenosine phosphorylase / adenosine deaminase: KO11_09870; purine/pyrimidine-nucleoside phosphorylase: KO11_21645.
(3) Guanine => Xanthine. Guanine + H2O <=> Xanthine + Ammonia (R01676, EC 3.5.4.3). Catalysed by guanine deaminase: guaD (KO11_08350).
(4) Xanthine => Urate. Reaction R02103 (xdhA, yagR, yagS, xdhB, xdhC, yagT), as in step 7 of module M00958.

[Further reactions]
- AMP => Adenine. AMP + H2O <=> Adenine + D-Ribose 5-phosphate (R00182, EC 3.2.2.4). Catalysed by AMP nucleosidase: amn (KO11_12825); pyrimidine/purine-5'-nucleotide nucleosidase: KO11_08980.
- Adenine <=> AMP. AMP + Diphosphate <=> Adenine + 5-Phospho-alpha-D-ribose 1-diphosphate (R00190, EC 2.4.2.7). Catalysed by adenine phosphoribosyltransferase: apt (KO11_21235).
- Adenine => Hypoxanthine. Adenine + H2O <=> Hypoxanthine + Ammonia (R01244, EC 3.5.4.2). Catalysed by adenine deaminase: ade (KO11_03350).
- Hypoxanthine => IMP. IMP + Diphosphate <=> Hypoxanthine + 5-Phospho-alpha-D-ribose 1-diphosphate (R01132, EC 2.4.2.8). Catalysed by hypoxanthine phosphoribosyltransferase: hpt (KO11_00600).
- GMP => IMP. IMP + Ammonia + NADP+ <=> GMP + NADPH + H+ (R01134, EC 1.7.1.7). Catalysed by GMP reductase: guaC (KO11_00500).
- dGTP => Deoxyguanosine. dGTP + H2O <=> Deoxyguanosine + Triphosphate (R01856, EC 3.1.5.1). Catalysed by dGTPase: dgt (KO11_00780).
- dGMP => Deoxyguanosine. dGMP + H2O <=> Deoxyguanosine + Orthophosphate (R01968, EC 3.1.3.5, 3.1.3.89). Catalysed by 5'-nucleotidase: KO11_23005; 5'-nucleotidase: nagD; 5'/3'-nucleotidase: surE; 5'-deoxynucleotidase: yfbR (KO11_11245); 5'-nucleotidase / UDP-sugar diphosphatase: ushA.
- Deoxyguanosine <=> Guanine. Deoxyguanosine + Orthophosphate <=> Guanine + 2-Deoxy-D-ribose 1-phosphate (R01969, EC 2.4.2.1). Catalysed by purine-nucleoside phosphorylase: deoD.
- Guanine => GMP. GMP + Diphosphate <=> Guanine + 5-Phospho-alpha-D-ribose 1-diphosphate (R01229, EC 2.4.2.22, 2.4.2.8). Catalysed by hypoxanthine phosphoribosyltransferase: hpt; xanthine phosphoribosyltransferase: gpt (KO11_22225).
- dGMP <=> dGDP. ATP + dGMP <=> ADP + dGDP (R02090, EC 2.7.4.8). Catalysed by guanylate kinase: gmk.
- CMP => Cytosine. CMP + H2O <=> Cytosine + D-Ribose 5-phosphate (R00510, EC 3.2.2.10). Catalysed by pyrimidine/purine-5'-nucleotide nucleosidase: KO11_08980.
- Cytosine => Uracil. Cytosine + H2O <=> Uracil + Ammonia (R00974, EC 3.5.4.1). Catalysed by cytosine/creatinine deaminase: codA (KO11_21895).
- Uracil => UMP. UMP + Diphosphate <=> Uracil + 5-Phospho-alpha-D-ribose 1-diphosphate (R00966, EC 2.4.2.9). Catalysed by uracil phosphoribosyltransferase: upp (KO11_10345).
- UMP => Uridine. UMP + H2O <=> Uridine + Orthophosphate (R00963, EC 3.1.3.5, 3.1.3.-). Catalysed by 5'-nucleotidase: KO11_23005; 5'-nucleotidase: nagD; 5'/3'-nucleotidase: surE; pyrimidine 5'-nucleotidase: yjjG (KO11_23500); 5'-nucleotidase / UDP-sugar diphosphatase: ushA.
- Uridine => UMP. ATP + Uridine <=> ADP + UMP (R00964, EC 2.7.1.48). Catalysed by uridine kinase: udk (KO11_12470).
- UMP => Uracil. UMP + H2O <=> Uracil + D-Ribose 5-phosphate (R12955, EC 3.2.2.10). Catalysed by pyrimidine/purine-5'-nucleotide nucleosidase: KO11_08980.
- Uridine => UMP. GTP + Uridine <=> GDP + UMP (R00968, EC 2.7.1.48). Catalysed by uridine kinase: udk.
- Uridine => Uracil. Uridine + H2O <=> Uracil + D-Ribose (R01080, EC 3.2.2.8). Catalysed by pyrimidine-specific ribonucleoside hydrolase: rihA (KO11_20415); ribosylpyrimidine nucleosidase: rihB (KO11_11820); non-specific riboncleoside hydrolase: rihC (KO11_00150).
- Uridine <=> Uracil. Uridine + Orthophosphate <=> Uracil + alpha-D-Ribose 1-phosphate (R01876, EC 2.4.2.2, 2.4.2.3). Catalysed by uridine phosphorylase: udp (KO11_04170); purine/pyrimidine-nucleoside phosphorylase: KO11_21645.
- CMP => Cytidine. CMP + H2O <=> Cytidine + Orthophosphate (R00511, EC 3.1.3.5, 3.1.3.-). Catalysed by 5'-nucleotidase: KO11_23005; 5'-nucleotidase: nagD; 5'/3'-nucleotidase: surE; pyrimidine 5'-nucleotidase: yjjG; 5'-nucleotidase / UDP-sugar diphosphatase: ushA.
- Cytidine => CMP. ATP + Cytidine <=> ADP + CMP (R00513, EC 2.7.1.48). Catalysed by uridine kinase: udk.
- CMP <=> CDP. ATP + CMP <=> ADP + CDP (R00512, EC 2.7.4.25). Catalysed by CMP/dCMP kinase: cmk (KO11_18180).
- Cytidine => CMP. GTP + Cytidine <=> GDP + CMP (R00517, EC 2.7.1.48). Catalysed by uridine kinase: udk.
- Cytidine => Uridine. Cytidine + H2O <=> Uridine + Ammonia (R01878, EC 3.5.4.5). Catalysed by cytidine deaminase: cdd (KO11_11915).
- Cytidine => Cytosine. Cytidine + H2O <=> Cytosine + D-Ribose (R02137, EC 3.2.2.8). Catalysed by pyrimidine-specific ribonucleoside hydrolase: rihA; ribosylpyrimidine nucleosidase: rihB; non-specific riboncleoside hydrolase: rihC.
- Cytidine <=> Cytosine. Cytidine + Orthophosphate <=> Cytosine + alpha-D-Ribose 1-phosphate (R02296, EC 2.4.2.2). Catalysed by purine/pyrimidine-nucleoside phosphorylase: KO11_21645.
- dCTP => dCMP. dCTP + H2O <=> dCMP + Diphosphate (R01668, EC 3.6.1.65). Catalysed by (d)CTP diphosphatase: nudG (KO11_13935).
- dUMP => dUDP. ATP + dUMP <=> ADP + dUDP (R02098, EC 2.7.4.9). Catalysed by dTMP kinase: tmk.
- dUMP => Deoxyuridine. dUMP + H2O <=> Deoxyuridine + Orthophosphate (R02102, EC 3.1.3.5, 3.1.3.89, 3.1.3.-). Catalysed by 5'-nucleotidase: KO11_23005; 5'-nucleotidase: nagD; 5'/3'-nucleotidase: surE; 5'-deoxynucleotidase: yfbR; pyrimidine 5'-nucleotidase: yjjG; 5'-nucleotidase / UDP-sugar diphosphatase: ushA.
- Deoxyuridine => dUMP. ATP + Deoxyuridine <=> ADP + dUMP (R02099, EC 2.7.1.21). Catalysed by thymidine kinase: tdk (KO11_16625).
- dCMP => Deoxycytidine. dCMP + H2O <=> Deoxycytidine + Orthophosphate (R01664, EC 3.1.3.5, 3.1.3.89, 3.1.3.-). Catalysed by 5'-nucleotidase: KO11_23005; 5'-nucleotidase: nagD; 5'/3'-nucleotidase: surE; 5'-deoxynucleotidase: yfbR; pyrimidine 5'-nucleotidase: yjjG; 5'-nucleotidase / UDP-sugar diphosphatase: ushA.
- dCMP <=> dCDP. ATP + dCMP <=> ADP + dCDP (R01665, EC 2.7.4.25). Catalysed by CMP/dCMP kinase: cmk.
- Deoxycytidine => Deoxyuridine. Deoxycytidine + H2O <=> Deoxyuridine + Ammonia (R02485, EC 3.5.4.5). Catalysed by cytidine deaminase: cdd.
- dCTP => dUTP. dCTP + H2O <=> dUTP + Ammonia (R02325, EC 3.5.4.13). Catalysed by dCTP deaminase: dcd (KO11_12475).
- dTMP => Thymidine. dTMP + H2O <=> Thymidine + Orthophosphate (R01569, EC 3.1.3.5, 3.1.3.89, 3.1.3.-). Catalysed by 5'-nucleotidase: KO11_23005; 5'-nucleotidase: nagD; 5'/3'-nucleotidase: surE; 5'-deoxynucleotidase: yfbR; pyrimidine 5'-nucleotidase: yjjG; 5'-nucleotidase / UDP-sugar diphosphatase: ushA.
- Thymidine => dTMP. ATP + Thymidine <=> ADP + dTMP (R01567, EC 2.7.1.21). Catalysed by thymidine kinase: tdk.
- dTMP => Thymine. dTMP + H2O <=> Thymine + 2-Deoxy-D-ribose 1-phosphate (R12956, EC 3.2.2.10). Catalysed by pyrimidine/purine-5'-nucleotide nucleosidase: KO11_08980.
- Thymidine <=> Thymine. Thymidine + Orthophosphate <=> Thymine + 2-Deoxy-D-ribose 1-phosphate (R01570, EC 2.4.2.2, 2.4.2.4). Catalysed by thymidine phosphorylase: deoA (KO11_23550); purine/pyrimidine-nucleoside phosphorylase: KO11_21645.
- dTTP => dTMP. dTTP + H2O <=> dTMP + Diphosphate (R11323, EC 3.6.1.9, 3.6.1.-). Catalysed by nucleoside triphosphate diphosphatase: mazG (KO11_09060); nucleoside triphosphate pyrophosphatase: yhdE (KO11_06465).
- Inosine <=> IMP. ATP + Inosine <=> ADP + IMP (R01131, EC 2.7.1.73). Catalysed by inosine kinase: gsk (KO11_21195).
- Adenosine <=> Adenine. Adenosine + Orthophosphate <=> Adenine + alpha-D-Ribose 1-phosphate (R01561, EC 2.4.2.1). Catalysed by purine-nucleoside phosphorylase: deoD; purine-nucleoside/S-methyl-5'-thioadenosine phosphorylase / adenosine deaminase: KO11_09870; purine/pyrimidine-nucleoside phosphorylase: KO11_21645.
- Xanthine => Xanthosine 5'-phosphate. Xanthosine 5'-phosphate + Diphosphate <=> Xanthine + 5-Phospho-alpha-D-ribose 1-diphosphate (R02142, EC 2.4.2.22, 2.4.2.8). Catalysed by hypoxanthine phosphoribosyltransferase: hpt; xanthine phosphoribosyltransferase: gpt.
- Xanthosine 5'-phosphate => Xanthosine. Xanthosine 5'-phosphate + H2O <=> Xanthosine + Orthophosphate (R02719, EC 3.1.3.5). Catalysed by 5'-nucleotidase: KO11_23005; 5'-nucleotidase: nagD; 5'/3'-nucleotidase: surE; 5'-nucleotidase / UDP-sugar diphosphatase: ushA.
- Xanthosine <=> Xanthine. Xanthosine + Orthophosphate <=> Xanthine + alpha-D-Ribose 1-phosphate (R02297, EC 2.4.2.1). Catalysed by purine-nucleoside phosphorylase: deoD; purine/pyrimidine-nucleoside phosphorylase: KO11_21645.
- ATP => AMP. ATP + H2O <=> AMP + Diphosphate (R00087, EC 3.6.1.9). Catalysed by nucleoside triphosphate diphosphatase: mazG.
- ATP => dATP. ATP + Formate <=> dATP + CO2 + H2O (R11634, EC 1.1.98.6). Catalysed by ribonucleoside-triphosphate reductase (formate): nrdD (KO11_22825).
- GTP => GMP. GTP + H2O <=> GMP + Diphosphate (R00426, EC 3.6.1.9). Catalysed by nucleoside triphosphate diphosphatase: mazG.
- GTP => dGTP. GTP + Formate <=> dGTP + CO2 + H2O (R11633, EC 1.1.98.6). Catalysed by ribonucleoside-triphosphate reductase (formate): nrdD.
- UTP => UMP. UTP + H2O <=> UMP + Diphosphate (R00662, EC 3.6.1.9, 3.6.1.-). Catalysed by nucleoside triphosphate diphosphatase: mazG; nucleoside triphosphate pyrophosphatase: yhdE; UTP pyrophosphatase: KO11_07280.
- UTP => dUTP. UTP + Formate <=> dUTP + CO2 + H2O (R11635, EC 1.1.98.6). Catalysed by ribonucleoside-triphosphate reductase (formate): nrdD.
- CTP => CMP. CTP + H2O <=> CMP + Diphosphate (R00515, EC 3.6.1.65, 3.6.1.9, 3.6.1.-). Catalysed by nucleoside triphosphate diphosphatase: mazG; nucleoside triphosphate pyrophosphatase: yhdE; (d)CTP diphosphatase: nudG.
- CTP => dCTP. CTP + Formate <=> dCTP + CO2 + H2O (R11636, EC 1.1.98.6). Catalysed by ribonucleoside-triphosphate reductase (formate): nrdD.
- Guanosine <=> GMP. ATP + Guanosine <=> ADP + GMP (R01228, EC 2.7.1.73). Catalysed by inosine kinase: gsk.
- XTP => Xanthosine 5'-phosphate. XTP + H2O <=> Xanthosine 5'-phosphate + Diphosphate (R02720, EC 3.6.1.66). Catalysed by XTP/dITP diphosphohydrolase: rdgB (KO11_07980).
- dIDP <=> dITP. ATP + dIDP <=> ADP + dITP (R03530, EC 2.7.4.6). Catalysed by nucleoside-diphosphate kinase: ndk.
- dITP => 2'-Deoxyinosine 5'-phosphate. dITP + H2O <=> 2'-Deoxyinosine 5'-phosphate + Diphosphate (R03531, EC 3.6.1.66). Catalysed by XTP/dITP diphosphohydrolase: rdgB.
- 2'-Deoxyinosine 5'-phosphate => Deoxyinosine. 2'-Deoxyinosine 5'-phosphate + H2O <=> Deoxyinosine + Orthophosphate (R12958, EC 3.1.3.5, 3.1.3.89). Catalysed by 5'-nucleotidase: KO11_23005; 5'-nucleotidase: nagD; 5'/3'-nucleotidase: surE; 5'-deoxynucleotidase: yfbR; 5'-nucleotidase / UDP-sugar diphosphatase: ushA.
- Deoxyinosine <=> Hypoxanthine. Deoxyinosine + Orthophosphate <=> Hypoxanthine + 2-Deoxy-D-ribose 1-phosphate (R02748, EC 2.4.2.1). Catalysed by purine-nucleoside phosphorylase: deoD.
- XTP => XDP. XTP + H2O <=> XDP + Orthophosphate (R12589, EC 3.6.1.73). Catalysed by inosine/xanthosine triphosphatase: yjjX (KO11_23610).
- ITP => IDP. ITP + H2O <=> IDP + Orthophosphate (R00719, EC 3.6.1.73). Catalysed by inosine/xanthosine triphosphatase: yjjX.
- IDP <=> ITP. ATP + IDP <=> ADP + ITP (R00722, EC 2.7.4.6). Catalysed by nucleoside-diphosphate kinase: ndk.
- dAMP <=> dADP. ATP + dAMP <=> ADP + dADP (R01547, EC 2.7.4.3). Catalysed by adenylate kinase: adk.
- dAMP => Deoxyadenosine. dAMP + H2O <=> Deoxyadenosine + Orthophosphate (R02088, EC 3.1.3.5, 3.1.3.89). Catalysed by 5'-nucleotidase: KO11_23005; 5'-nucleotidase: nagD; 5'/3'-nucleotidase: surE; 5'-deoxynucleotidase: yfbR; 5'-nucleotidase / UDP-sugar diphosphatase: ushA.
- Deoxyadenosine => Deoxyinosine. Deoxyadenosine + H2O <=> Deoxyinosine + Ammonia (R02556, EC 3.5.4.4). Catalysed by adenosine deaminase: add.
- Deoxyadenosine <=> Adenine. Deoxyadenosine + Orthophosphate <=> Adenine + 2-Deoxy-D-ribose 1-phosphate (R02557, EC 2.4.2.1). Catalysed by purine-nucleoside phosphorylase: deoD.

[Modules complete in this genome]
- Adenine ribonucleotide biosynthesis, IMP => ADP,ATP (M00049)
- Guanine ribonucleotide biosynthesis, IMP => GDP,GTP (M00050)
- Pyrimidine ribonucleotide biosynthesis, UMP => UDP/UTP,CDP/CTP (M00052)
- Deoxyribonucleotide biosynthesis, ADP/GDP/CDP/UDP => dATP/dGTP/dCTP/dUTP (M00053)
- Pyrimidine deoxyribonucleotide biosynthesis, UDP => dTTP (M00938)
- Guanine ribonucleotide degradation, GMP => Urate (M00959)
- Adenine ribonucleotide degradation, AMP => Urate (M00958)
